Glycerophospholipid metabolism in Helicobacter pylori Hp H 24c (part 2 of 2)
Subsystem of AGORA2 Helicobacter pylori Hp H 24c, a genome-scale metabolic model of Helicobacter pylori Hp H 24c, version 2.01. It holds 148 reactions and 35 genes.
Reactions are grouped by the subsystem they have in other AGORA2 strains.

74. anteisopentadecanoyl-phosphatidate cytidylyltransferase (DASYNAI15), EC 2.7.7.41
   CTP + H+ + 1,2-dianteisopentadecanoyl-sn-glycerol 3-phosphate (12-methyl-tetradecanoyl, anteiso-C15) => CDP-1,2-dianteisopentadecanoylglycerol (12-methyl-tetradecanoyl, anteiso-C15) + Diphosphate  (cytoplasm)
   Genes: WP_000656956.1 or AYS49_RS01415 or AYS49_RS05300 or AYS49_RS05270

75. anteisopentadecanoyl-CDPdiacylglycerolsn-glycerol-3-phosphate 3-phosphatidyltransferase (PGSAAI15), EC 2.7.8.5
   CDP-1,2-dianteisopentadecanoylglycerol (12-methyl-tetradecanoyl, anteiso-C15) + Glycerol 3-phosphate => CMP + H+ + Phosphatidylglycerophosphate (12-methyl-tetradecanoyl, anteiso-C15)  (cytoplasm)
   Genes: WP_000866197.1 or AYS49_RS02470

76. anteisopentadecanoyl-Phosphatidylglycerophosphate phosphohydrolase (PGPPAI15), EC 3.1.3.27
   H2O + Phosphatidylglycerophosphate (12-methyl-tetradecanoyl, anteiso-C15) => Phosphatidylglycerol (12-methyl-tetradecanoyl, anteiso-C15) + phosphate  (cytoplasm)
   Genes: AYS49_RS03890 or WP_000357117.1

77. anteisopentadecanoyl-CDPdiacylglycerol-serine O-phosphatidyltransferase (PSSAAI15), EC 2.7.8.8
   CDP-1,2-dianteisopentadecanoylglycerol (12-methyl-tetradecanoyl, anteiso-C15) + L-serine => CMP + H+ + Phosphatidylserine (12-methyl-tetradecanoyl, anteiso-C15)  (cytoplasm)
   Genes: WP_001122196.1 or AYS49_RS02200

78. anteisopentadecanoyl-phosphatidylserine decarboxylase (PSDAI15), EC 4.1.1.65
   H+ + Phosphatidylserine (12-methyl-tetradecanoyl, anteiso-C15) => CO2 + Phosphatidylethanolamine (12-methyl-tetradecanoyl, anteiso-C15)  (cytoplasm)
   Genes: WP_000226171.1

79. anteisopentadecanoyl-glycerol-3-phosphate O-acyltransferase (G3PATAI15), EC 2.3.1.15
   fa4coa,Anteiso-C15:0 CoA Anteisopentadecanoyl-CoA + Glycerol 3-phosphate + H+ => 1-anteisopentadecanoyl-sn-glycerol 3-phosphate (12-methyl-tetradecanoyl, anteiso-C15) + CoA  (cytoplasm)
   Genes: WP_001879001.1 or (AYS49_RS07750 and AYS49_RS01345)

80. anteisoheptadecanoyl-1-acylglycerol-3-phosphate O-acyltransferase (ACOAAGPATAI17), EC 2.3.1.51
   1-anteisoheptadecanoyl-sn-glycerol 3-phosphate (14-methyl-hexadecanoyl, anteiso-C17) + fa12coa,Anteiso-C17:0 CoA Anteisoheptadecanoyl-CoA => CoA + 1,2-dianteisoheptadecanoyl-sn-glycerol 3-phosphate (14-methyl-hexadecanoyl, anteiso-C17)  (cytoplasm)
   Genes: WP_000841635.1 or AYS49_RS06875

81. anteisoheptadecanoyl-phosphatidate cytidylyltransferase (DASYNAI17), EC 2.7.7.41
   CTP + H+ + 1,2-dianteisoheptadecanoyl-sn-glycerol 3-phosphate (14-methyl-hexadecanoyl, anteiso-C17) => CDP-1,2-dianteisoheptadecanoylglycerol (14-methyl-hexadecanoyl, anteiso-C17) + Diphosphate  (cytoplasm)
   Genes: WP_000656956.1 or AYS49_RS05300 or AYS49_RS05270 or AYS49_RS01415

82. anteisoheptadecanoyl-CDPdiacylglycerolsn-glycerol-3-phosphate 3-phosphatidyltransferase (PGSAAI17), EC 2.7.8.5
   CDP-1,2-dianteisoheptadecanoylglycerol (14-methyl-hexadecanoyl, anteiso-C17) + Glycerol 3-phosphate => CMP + H+ + Phosphatidylglycerophosphate (14-methyl-hexadecanoyl, anteiso-C17)  (cytoplasm)
   Genes: WP_000866197.1 or AYS49_RS02470

83. anteisoheptadecanoyl-Phosphatidylglycerophosphate phosphohydrolase (PGPPAI17), EC 3.1.3.27
   H2O + Phosphatidylglycerophosphate (14-methyl-hexadecanoyl, anteiso-C17) => Phosphatidylglycerol (14-methyl-hexadecanoyl, anteiso-C17) + phosphate  (cytoplasm)
   Genes: AYS49_RS03890 or WP_000357117.1

84. anteisoheptadecanoyl-CDPdiacylglycerol-serine O-phosphatidyltransferase (PSSAAI17), EC 2.7.8.8
   CDP-1,2-dianteisoheptadecanoylglycerol (14-methyl-hexadecanoyl, anteiso-C17) + L-serine => CMP + H+ + Phosphatidylserine (14-methyl-hexadecanoyl, anteiso-C17)  (cytoplasm)
   Genes: AYS49_RS02200 or WP_001122196.1

85. anteisoheptadecanoyl-phosphatidylserine decarboxylase (PSDAI17), EC 4.1.1.65
   H+ + Phosphatidylserine (14-methyl-hexadecanoyl, anteiso-C17) => CO2 + Phosphatidylethanolamine (14-methyl-hexadecanoyl, anteiso-C17)  (cytoplasm)
   Genes: WP_000226171.1

86. anteisoheptadecanoyl-glycerol-3-phosphate O-acyltransferase (G3PATAI17), EC 2.3.1.15
   fa12coa,Anteiso-C17:0 CoA Anteisoheptadecanoyl-CoA + Glycerol 3-phosphate => 1-anteisoheptadecanoyl-sn-glycerol 3-phosphate (14-methyl-hexadecanoyl, anteiso-C17) + CoA  (cytoplasm)
   Genes: WP_001879001.1 or (AYS49_RS01345 and AYS49_RS07750)

87. N-Acyl-L-amino-acid amidohydrolase (ALAAH)
   N-Acyl-L-amino acid + H2O <=> R total + H+ + L-2-Amino acid  (cytoplasm)
   Genes: WP_000339245.1

88. 6-carboxyhexanoate-CoA ligase (CHCOAL), EC 6.2.1.14
   ATP + CoA + Pimelate => AMP + Pimeloyl-CoA + Diphosphate  (cytoplasm)

89. Choline dehydrogenase (NADP) (CHOLDH)
   Choline + NADP+ <=> betaine aldehyde + H+ + NADPH  (cytoplasm)
   Genes: AYS49_RS07935 or AYS49_RS04330

90. diacylglycerol kinase (n-C12:0) (DAGK120), EC 2.7.1.107
   1,2-Diacyl-sn-glycerol (didodecanoyl, n-C12:0) + ATP => ADP + H+ + 1,2-didodecanoyl-sn-glycerol 3-phosphate  (cytoplasm)
   Genes: AYS49_RS03725 or WP_001279253.1

91. CDP-diacylglycerol synthetase (n-C12:0) (DASYN120), EC 2.7.7.41
   CTP + H+ + 1,2-didodecanoyl-sn-glycerol 3-phosphate => CDP-1,2-didodecanoylglycerol + Diphosphate  (cytoplasm)
   Genes: WP_000656956.1 or AYS49_RS05300 or AYS49_RS01415 or AYS49_RS05270

92. CDP-Diacylglycerol pyrophostatase (n-C12:0) (CDAPPA120), EC 3.6.1.26
   CDP-1,2-didodecanoylglycerol + H2O => CMP + 2 H+ + 1,2-didodecanoyl-sn-glycerol 3-phosphate  (cytoplasm)
   Genes: AYS49_RS05530

93. Phosphatidylglycerol synthase (n-C12:0) (PGSA120), EC 2.7.8.5
   CDP-1,2-didodecanoylglycerol + Glycerol 3-phosphate => CMP + H+ + Phosphatidylglycerophosphate (didodecanoyl, n-C12:0)  (cytoplasm)
   Genes: AYS49_RS02470 or WP_000866197.1

94. phosphatidylglycerol phosphate phosphatase (n-C14:0) (PGPP120), EC 3.1.3.27
   H2O + Phosphatidylglycerophosphate (didodecanoyl, n-C12:0) => Phosphatidylglycerol (didodecanoyl, n-C12:0) + phosphate  (cytoplasm)
   Genes: AYS49_RS03890 or WP_000357117.1

95. Phosphatidylserine syntase (n-C12:0) (PSSA120), EC 2.7.8.8
   CDP-1,2-didodecanoylglycerol + L-serine => CMP + H+ + phosphatidylserine (didodecanoyl, n-C12:0)  (cytoplasm)
   Genes: AYS49_RS02200 or WP_001122196.1

96. Phosphatidylserine decarboxylase (n-C12:0) (PSD120), EC 4.1.1.65
   H+ + phosphatidylserine (didodecanoyl, n-C12:0) => CO2 + phosphatidylethanolamine (didodecanoyl, n-C12:0)  (cytoplasm)
   Genes: WP_000226171.1

97. diacylglycerol kinase (n-C14:0) (DAGK140), EC 2.7.1.107
   1,2-Diacyl-sn-glycerol (ditetradecanoyl, n-C14:0) + ATP => ADP + H+ + 1,2-ditetradecanoyl-sn-glycerol 3-phosphate  (cytoplasm)
   Genes: WP_001279253.1 or AYS49_RS03725

98. diacylglycerol kinase (n-C14:1) (DAGK141), EC 2.7.1.107
   1,2-Diacyl-sn-glycerol (ditetradec-7-enoyl, n-C14:1) + ATP => ADP + H+ + 1,2-ditetradec-7-enoyl-sn-glycerol 3-phosphate  (cytoplasm)
   Genes: AYS49_RS03725 or WP_001279253.1

99. CDP-diacylglycerol synthetase (n-C14:1) (DASYN141), EC 2.7.7.41
   CTP + H+ + 1,2-ditetradec-7-enoyl-sn-glycerol 3-phosphate => CDP-1,2-ditetradec-7-enoylglycerol + Diphosphate  (cytoplasm)
   Genes: WP_000656956.1 or AYS49_RS05300 or AYS49_RS01415 or AYS49_RS05270

100. CDP-Diacylglycerol pyrophostatase (n-C14:1) (CDAPPA141), EC 3.6.1.26
   CDP-1,2-ditetradec-7-enoylglycerol + H2O => CMP + 2 H+ + 1,2-ditetradec-7-enoyl-sn-glycerol 3-phosphate  (cytoplasm)
   Genes: AYS49_RS05530

101. Phosphatidylglycerol synthase (n-C14:1) (PGSA141), EC 2.7.8.5
   CDP-1,2-ditetradec-7-enoylglycerol + Glycerol 3-phosphate => CMP + H+ + Phosphatidylglycerophosphate (ditetradec-7-enoyl, n-C14:1)  (cytoplasm)
   Genes: WP_000866197.1 or AYS49_RS02470

102. phosphatidylglycerol phosphate phosphatase (n-C14:1) (PGPP141), EC 3.1.3.27
   H2O + Phosphatidylglycerophosphate (ditetradec-7-enoyl, n-C14:1) => Phosphatidylglycerol (ditetradec-7-enoyl, n-C14:1) + phosphate  (cytoplasm)
   Genes: WP_000357117.1 or AYS49_RS03890

103. Phosphatidylserine syntase (n-C14:1) (PSSA141), EC 2.7.8.8
   CDP-1,2-ditetradec-7-enoylglycerol + L-serine => CMP + H+ + phosphatidylserine (ditetradec-7-enoyl, n-C14:1)  (cytoplasm)
   Genes: AYS49_RS02200 or WP_001122196.1

104. Phosphatidylserine decarboxylase (n-C14:1) (PSD141), EC 4.1.1.65
   H+ + phosphatidylserine (ditetradec-7-enoyl, n-C14:1) => CO2 + phosphatidylethanolamine (ditetradec-7-enoyl, n-C14:1)  (cytoplasm)
   Genes: WP_000226171.1

105. diacylglycerol kinase (n-C16:0) (DAGK160), EC 2.7.1.107
   1,2-Diacyl-sn-glycerol (dihexadecanoyl, n-C16:0) + ATP => ADP + H+ + 1,2-dihexadecanoyl-sn-glycerol 3-phosphate  (cytoplasm)
   Genes: WP_001279253.1 or AYS49_RS03725

106. diacylglycerol kinase (n-C16:1) (DAGK161), EC 2.7.1.107
   1,2-Diacyl-sn-glycerol (dihexadec-9-enoyl, n-C16:1) + ATP => ADP + H+ + 1,2-dihexadec-9-enoyl-sn-glycerol 3-phosphate  (cytoplasm)
   Genes: AYS49_RS03725 or WP_001279253.1

107. CDP-diacylglycerol synthetase (n-C16:1) (DASYN161), EC 2.7.7.41
   CTP + H+ + 1,2-dihexadec-9-enoyl-sn-glycerol 3-phosphate => CDP-1,2-dihexadec-9-enoylglycerol + Diphosphate  (cytoplasm)
   Genes: WP_000656956.1 or AYS49_RS01415 or AYS49_RS05300 or AYS49_RS05270

108. CDP-Diacylglycerol pyrophostatase (n-C16:1) (CDAPPA161), EC 3.6.1.26
   CDP-1,2-dihexadec-9-enoylglycerol + H2O => CMP + 2 H+ + 1,2-dihexadec-9-enoyl-sn-glycerol 3-phosphate  (cytoplasm)
   Genes: AYS49_RS05530

109. Phosphatidylglycerol synthase (n-C16:1) (PGSA161), EC 2.7.8.5
   CDP-1,2-dihexadec-9-enoylglycerol + Glycerol 3-phosphate => CMP + H+ + Phosphatidylglycerophosphate (dihexadec-9-enoyl, n-C16:1)  (cytoplasm)
   Genes: AYS49_RS02470 or WP_000866197.1

110. phosphatidylglycerol phosphate phosphatase (n-C16:1) (PGPP161), EC 3.1.3.27
   H2O + Phosphatidylglycerophosphate (dihexadec-9-enoyl, n-C16:1) => Phosphatidylglycerol (dihexadec-9-enoyl, n-C16:1) + phosphate  (cytoplasm)
   Genes: WP_000357117.1 or AYS49_RS03890

111. Phosphatidylserine syntase (n-C16:1) (PSSA161), EC 2.7.8.8
   CDP-1,2-dihexadec-9-enoylglycerol + L-serine => CMP + H+ + phosphatidylserine (dihexadec-9-enoyl, n-C16:1)  (cytoplasm)
   Genes: WP_001122196.1 or AYS49_RS02200

112. Phosphatidylserine decarboxylase (n-C16:1) (PSD161), EC 4.1.1.65
   H+ + phosphatidylserine (dihexadec-9-enoyl, n-C16:1) => CO2 + phosphatidylethanolamine (dihexadec-9enoyl, n-C16:1)  (cytoplasm)
   Genes: WP_000226171.1

113. diacylglycerol kinase (n-C18:0) (DAGK180), EC 2.7.1.107
   1,2-Diacyl-sn-glycerol (dioctadecanoyl, n-C18:0) + ATP => ADP + H+ + 1,2-dioctadecanoyl-sn-glycerol 3-phosphate  (cytoplasm)
   Genes: WP_001279253.1 or AYS49_RS03725

114. diacylglycerol kinase (n-C18:1) (DAGK181), EC 2.7.1.107
   1,2-Diacyl-sn-glycerol (dioctadec-11-enoyl, n-C18:1) + ATP => ADP + H+ + 1,2-dioctadec-11-enoyl-sn-glycerol 3-phosphate  (cytoplasm)
   Genes: AYS49_RS03725 or WP_001279253.1

115. CDP-diacylglycerol synthetase (n-C18:1) (DASYN181), EC 2.7.7.41
   CTP + H+ + 1,2-dioctadec-11-enoyl-sn-glycerol 3-phosphate => CDP-1,2-dioctadec-11-enoylglycerol + Diphosphate  (cytoplasm)
   Genes: WP_000656956.1 or AYS49_RS05300 or AYS49_RS05270 or AYS49_RS01415

116. CDP-Diacylglycerol pyrophostatase (n-C18:1) (CDAPPA181), EC 3.6.1.26
   CDP-1,2-dioctadec-11-enoylglycerol + H2O => CMP + 2 H+ + 1,2-dioctadec-11-enoyl-sn-glycerol 3-phosphate  (cytoplasm)
   Genes: AYS49_RS05530

117. Phosphatidylglycerol synthase (n-C18:1) (PGSA181), EC 2.7.8.5
   CDP-1,2-dioctadec-11-enoylglycerol + Glycerol 3-phosphate => CMP + H+ + Phosphatidylglycerophosphate (dioctadec-11-enoyl, n-C18:1)  (cytoplasm)
   Genes: AYS49_RS02470 or WP_000866197.1

118. phosphatidylglycerol phosphate phosphatase (n-C18:1) (PGPP181), EC 3.1.3.27
   H2O + Phosphatidylglycerophosphate (dioctadec-11-enoyl, n-C18:1) => Phosphatidylglycerol (dioctadec-11-enoyl, n-C18:1) + phosphate  (cytoplasm)
   Genes: AYS49_RS03890 or WP_000357117.1

119. Phosphatidylserine syntase (n-C18:1) (PSSA181), EC 2.7.8.8
   CDP-1,2-dioctadec-11-enoylglycerol + L-serine => CMP + H+ + phosphatidylserine (dioctadec-11-enoyl, n-C18:1)  (cytoplasm)
   Genes: AYS49_RS02200 or WP_001122196.1

120. Phosphatidylserine decarboxylase (n-C18:1) (PSD181), EC 4.1.1.65
   H+ + phosphatidylserine (dioctadec-11-enoyl, n-C18:1) => CO2 + phosphatidylethanolamine (dioctadec-11-enoyl, n-C18:1)  (cytoplasm)
   Genes: WP_000226171.1

121. Ethanolamine-Phosphate Cytidylyltransferase (EPCTX), EC 2.7.7.14
   (2-Aminoethyl)phosphonate + CTP + H+ => CMP-2-aminoethylphosphonate + Diphosphate  (cytoplasm)
   Genes: AYS49_RS06820

122. glycerol-3-phosphate acyltransferase (C12:0) (G3PAT120), EC 2.3.1.15
   Dodecanoyl-ACP (n-C12:0ACP) + Glycerol 3-phosphate => 1-acyl-sn-glycerol 3-phosphate(2-) + acyl carrier protein  (cytoplasm)
   Genes: WP_001879001.1 or (AYS49_RS07750 and AYS49_RS01345)

123. 1-tetradecanoyl-sn-glycerol 3-phosphate O-acyltransferase (n-C12:0) (AGPAT120), EC 2.3.1.51
   1-acyl-sn-glycerol 3-phosphate(2-) + Dodecanoyl-ACP (n-C12:0ACP) => acyl carrier protein + 1,2-didodecanoyl-sn-glycerol 3-phosphate  (cytoplasm)
   Genes: WP_000841635.1 or AYS49_RS06875

124. glycerol-3-phosphate acyltransferase (C14:0) (G3PAT140), EC 2.3.1.15
   Glycerol 3-phosphate + Myristoyl-ACP (n-C14:0ACP) => 1-tetradecanoyl-sn-glycerol 3-phosphate + acyl carrier protein  (cytoplasm)
   Genes: WP_001879001.1 or (AYS49_RS01345 and AYS49_RS07750)

125. 1-tetradecanoyl-sn-glycerol 3-phosphate O-acyltransferase (n-C14:0) (AGPAT140), EC 2.3.1.51
   1-tetradecanoyl-sn-glycerol 3-phosphate + Myristoyl-ACP (n-C14:0ACP) => acyl carrier protein + 1,2-ditetradecanoyl-sn-glycerol 3-phosphate  (cytoplasm)
   Genes: AYS49_RS06875 or WP_000841635.1

126. glycerol-3-phosphate acyltransferase (C14:1) (G3PAT141), EC 2.3.1.15
   Glycerol 3-phosphate + cis-tetradec-7-enoyl-[acyl-carrier protein] (n-C14:1) => 1-tetradec-7-enoyl-sn-glycerol 3-phosphate + acyl carrier protein  (cytoplasm)
   Genes: WP_001879001.1 or (AYS49_RS01345 and AYS49_RS07750)

127. 1-tetradec-7-enoyl-sn-glycerol 3-phosphate O-acyltransferase (n-C14:1) (AGPAT141), EC 2.3.1.51
   1-tetradec-7-enoyl-sn-glycerol 3-phosphate + cis-tetradec-7-enoyl-[acyl-carrier protein] (n-C14:1) => acyl carrier protein + 1,2-ditetradec-7-enoyl-sn-glycerol 3-phosphate  (cytoplasm)
   Genes: WP_000841635.1 or AYS49_RS06875

128. glycerol-3-phosphate acyltransferase (C16:0) (G3PAT160), EC 2.3.1.15
   Glycerol 3-phosphate + Palmitoyl-ACP (n-C16:0ACP) => 1-hexadecanoyl-sn-glycerol 3-phosphate + acyl carrier protein  (cytoplasm)
   Genes: WP_001879001.1 or (AYS49_RS07750 and AYS49_RS01345)

129. 1-hexadecanoyl-sn-glycerol 3-phosphate O-acyltransferase (n-C16:0) (AGPAT160), EC 2.3.1.51
   1-hexadecanoyl-sn-glycerol 3-phosphate + Palmitoyl-ACP (n-C16:0ACP) => acyl carrier protein + 1,2-dihexadecanoyl-sn-glycerol 3-phosphate  (cytoplasm)
   Genes: WP_000841635.1 or AYS49_RS06875

130. glycerol-3-phosphate acyltransferase (C16:1) (G3PAT161), EC 2.3.1.15
   Glycerol 3-phosphate + cis-hexadec-9-enoyl-[acyl-carrier protein] (n-C16:1) => 1-hexadec-9-enoyl-sn-glycerol 3-phosphate + acyl carrier protein  (cytoplasm)
   Genes: WP_001879001.1 or (AYS49_RS01345 and AYS49_RS07750)

131. 1-hexadec-7-enoyl-sn-glycerol 3-phosphate O-acyltransferase (n-C16:1) (AGPAT161), EC 2.3.1.51
   1-hexadec-9-enoyl-sn-glycerol 3-phosphate + cis-hexadec-9-enoyl-[acyl-carrier protein] (n-C16:1) => acyl carrier protein + 1,2-dihexadec-9-enoyl-sn-glycerol 3-phosphate  (cytoplasm)
   Genes: AYS49_RS06875 or WP_000841635.1

132. glycerol-3-phosphate acyltransferase (C18:0) (G3PAT180), EC 2.3.1.15
   Glycerol 3-phosphate + Octadecanoyl-ACP (n-C18:0ACP) => 1-octadecanoyl-sn-glycerol 3-phosphate + acyl carrier protein  (cytoplasm)
   Genes: WP_001879001.1 or (AYS49_RS07750 and AYS49_RS01345)

133. 1-octadecanoyl-sn-glycerol 3-phosphate O-acyltransferase (n-C18:0) (AGPAT180), EC 2.3.1.51
   1-octadecanoyl-sn-glycerol 3-phosphate + Octadecanoyl-ACP (n-C18:0ACP) => acyl carrier protein + 1,2-dioctadecanoyl-sn-glycerol 3-phosphate  (cytoplasm)
   Genes: WP_000841635.1 or AYS49_RS06875

134. glycerol-3-phosphate acyltransferase (C18:1) (G3PAT181), EC 2.3.1.15
   Glycerol 3-phosphate + cis-octadec-11-enoyl-[acyl-carrier protein] (n-C18:1) => 1-octadec-11-enoyl-sn-glycerol 3-phosphate + acyl carrier protein  (cytoplasm)
   Genes: WP_001879001.1 or (AYS49_RS07750 and AYS49_RS01345)

135. 1-octadec-7-enoyl-sn-glycerol 3-phosphate O-acyltransferase (n-C18:1) (AGPAT181), EC 2.3.1.51
   1-octadec-11-enoyl-sn-glycerol 3-phosphate + cis-octadec-11-enoyl-[acyl-carrier protein] (n-C18:1) => acyl carrier protein + 1,2-dioctadec-11-enoyl-sn-glycerol 3-phosphate  (cytoplasm)
   Genes: WP_000841635.1 or AYS49_RS06875

136. Glycerol-3-Phosphate Dehydrogenase (NAD) (G3PD1), EC 1.1.1.94
   Glycerol 3-phosphate + NAD+ <=> Dihydroxyacetone phosphate + H+ + NADH  (cytoplasm)
   Genes: AYS49_RS05000 or AYS49_RS05000

137. glycerol-3-phosphate dehydrogenase (NADP) (G3PD2), EC 1.1.1.94
   Glycerol 3-phosphate + NADP+ => Dihydroxyacetone phosphate + H+ + NADPH  (cytoplasm)
   Genes: AYS49_RS05000 or AYS49_RS05000

138. Phosphatidylcholine:Sterol O-Acyltransferase (HMR_0634), EC 2.3.1.43
   cholesterol + Phosphatidylcholine => lysophosphatidylcholine + cholesterol ester  (cytoplasm)
   Genes: WP_000491922.1 or AYS49_RS03205

139. Lysolecithin 2,3-acylmutase (LPCHOL23AM)
   2-Acyl-Sn-Glycero-3-Phosphocholine <=> lysophosphatidylcholine  (cytoplasm)
   Genes: AYS49_RS06505 or WP_000688438.1 or AYS49_RS00750

140. anteisoheptadecanoyl-Diacylglycerol kinase (IAHDGK), EC 2.7.1.107
   1,2-Dianteisoheptadecanoyl-sn-glycerol + ATP => ADP + H+ + 1,2-dianteisoheptadecanoyl-sn-glycerol 3-phosphate (14-methyl-hexadecanoyl, anteiso-C17)  (cytoplasm)
   Genes: AYS49_RS03725 or WP_001279253.1

141. anteisopentadecanoyl-Diacylglycerol kinase (IAPDGK), EC 2.7.1.107
   1,2-Dianteisopentadecanoyl-sn-glycerol + ATP => ADP + H+ + 1,2-dianteisopentadecanoyl-sn-glycerol 3-phosphate (12-methyl-tetradecanoyl, anteiso-C15)  (cytoplasm)
   Genes: WP_001279253.1 or AYS49_RS03725

142. isoheptadecanoyl-Diacylglycerol kinase (IHDGK), EC 2.7.1.107
   1,2-Diisoheptadecanoyl-sn-glycerol + ATP => ADP + H+ + 1,2-diisoheptadecanoyl-sn-glycerol 3-phosphate (15-methyl-hexadecanoyl, iso-C17)  (cytoplasm)
   Genes: AYS49_RS03725 or WP_001279253.1

143. isohexadecanoyl-Diacylglycerol kinase (IHXDGK), EC 2.7.1.107
   1,2-Diisohexadecanoyl-sn-glycerol + ATP => ADP + H+ + 1,2-diisohexadecanoyl-sn-glycerol 3-phosphate (14-methyl-pentadecanoyl, iso-C16)  (cytoplasm)
   Genes: WP_001279253.1 or AYS49_RS03725

144. isopentadecanoyl-Diacylglycerol kinase (IPDGK), EC 2.7.1.107
   1,2-Diisopentadecanoyl-sn-glycerol + ATP => ADP + H+ + 1,2-diisopentadecanoyl-sn-glycerol 3-phosphate (13-methyl-tetradecanoyl, iso-C15)  (cytoplasm)
   Genes: AYS49_RS03725 or WP_001279253.1

145. isotetradecanoyl-Diacylglycerol kinase (ITDGK), EC 2.7.1.107
   1,2-Diisotetradecanoyl-sn-glycerol + ATP => ADP + H+ + 1,2-diisotetradecanoyl-sn-glycerol 3-phosphate (12-methyl-tridecanoyl, iso-C14)  (cytoplasm)
   Genes: AYS49_RS03725 or WP_001279253.1

146. CTP:N-methylethanolamine-phosphate cytidylyltransferase (MEAPCT)
   N-methylethanolaminium phosphate(1-) + CTP + H+ <=> CDP-N-methylethanolamine + Diphosphate  (cytoplasm)
   Genes: AYS49_RS02455

147. Phosphoethanolamine Cytidyltransferase (PETHCT), EC 2.7.7.14
   CTP + O-phosphonatoethanaminium(1-) + H+ => CDP-ethanolamine(1-) + Diphosphate  (cytoplasm)
   Genes: AYS49_RS06820

148. Alkyl Acylglycerol Phosphoethanolamine Transferase (AGLPET)
   1-alkyl 2-acylglycerol + CDP-ethanolamine(1-) + H+ => 1-alkyl 2-acylglycerol 3-phosphoethanolamine + CMP + H2O  (cytoplasm)
   Genes: WP_000967159.1 or AYS49_RS02675